# Biosynthesis of nucleotide sugars - Wolbachia endosymbiont of Drosophila simulans wNo
KEGG pathway wed01250
Organism: Wolbachia endosymbiont of Drosophila simulans wNo (Prokaryotes > Bacteria > Alphaproteobacteria > Wolbachia)
The steps and any description are KEGG's general ones. This genome's genes are matched to them by orthology.
Class: Pathway map

UDP-MurNAc biosynthesis, Fru-6P => UDP-MurNAc (module M00995, partly present)
(1) D-Fructose 6-phosphate => D-Glucosamine 6-phosphate. L-Glutamine + D-Fructose 6-phosphate <=> L-Glutamate + D-Glucosamine 6-phosphate (R00768, EC 2.6.1.16). Catalysed by glutamine---fructose-6-phosphate transaminase (isomerizing): glmS (wNo_08890).
(2) D-Glucosamine 6-phosphate => alpha-D-Glucosamine 1-phosphate. Reaction R02060. No gene is listed for this step.
(3) alpha-D-Glucosamine 1-phosphate => N-Acetyl-alpha-D-glucosamine 1-phosphate. Acetyl-CoA + alpha-D-Glucosamine 1-phosphate <=> CoA + N-Acetyl-alpha-D-glucosamine 1-phosphate (R05332, EC 2.3.1.157). Catalysed by bifunctional UDP-N-acetylglucosamine pyrophosphorylase / glucosamine-1-phosphate N-acetyltransferase: glmU (wNo_07970).
(4) N-Acetyl-alpha-D-glucosamine 1-phosphate => UDP-N-acetyl-alpha-D-glucosamine. UTP + N-Acetyl-alpha-D-glucosamine 1-phosphate <=> Diphosphate + UDP-N-acetyl-alpha-D-glucosamine (R00416, EC 2.7.7.23). Catalysed by bifunctional UDP-N-acetylglucosamine pyrophosphorylase / glucosamine-1-phosphate N-acetyltransferase: glmU.
(5) UDP-N-acetyl-alpha-D-glucosamine => UDP-N-acetyl-3-(1-carboxyvinyl)-D-glucosamine. Phosphoenolpyruvate + UDP-N-acetyl-alpha-D-glucosamine <=> UDP-N-acetyl-3-(1-carboxyvinyl)-D-glucosamine + Orthophosphate (R00660, EC 2.5.1.7). Catalysed by UDP-N-acetylglucosamine 1-carboxyvinyltransferase: murA (wNo_04210).
(6) UDP-N-acetyl-3-(1-carboxyvinyl)-D-glucosamine => UDP-N-acetylmuramate. UDP-N-acetylmuramate + NAD+ <=> UDP-N-acetyl-3-(1-carboxyvinyl)-D-glucosamine + NADH + H+ (R03191, EC 1.3.1.98). Catalysed by UDP-N-acetylmuramate dehydrogenase: murB (wNo_01440). Alternatively: UDP-N-acetylmuramate + NADP+ <=> UDP-N-acetyl-3-(1-carboxyvinyl)-D-glucosamine + NADPH + H+ (R03192, EC 1.3.1.98). Catalysed by UDP-N-acetylmuramate dehydrogenase: murB.

Further reactions
  D-Mannose 6-phosphate <=> D-Mannose 1-phosphate (R01818, EC 5.4.2.8). Catalysed by phosphomannomutase: wNo_07920.
  UDP-glucose => UDP-glucuronate. UDP-glucose + H2O + 2 NAD+ <=> UDP-glucuronate + 2 NADH + 2 H+ (R00286, EC 1.1.1.22). Catalysed by UDPglucose 6-dehydrogenase: wNo_02010.
